One subsystem of Model Exported from COBRA Toolbox (hongzhonglu/yeast_GEM_multi_omics_analysis), a genome-scale metabolic model of Saccharomyces cerevisiae S288C: 184 reactions and 18 genes (part 2 of 2).

reaction | equation | compartment | EC | gene rule | PMID
PI 4-P phosphatase (1-18:0, 2-16:1), ER membrane | H2O + 1-phosphatidyl-1D-myo-inositol 4-phosphate (1-18:0, 2-16:1) → 2 H+ + phosphate + 1-phosphatidyl-1D-myo-inositol (1-18:0, 2-16:1) | cytoplasm | - | SAC1 [YKL212W] | -
PI 4-P phosphatase (1-18:1, 2-16:1), ER membrane | H2O + 1-phosphatidyl-1D-myo-inositol 4-phosphate (1-18:1, 2-16:1) → 2 H+ + phosphate + 1-phosphatidyl-1D-myo-inositol (1-18:1, 2-16:1) | cytoplasm | - | SAC1 [YKL212W] | -
PI 4-P phosphatase (1-16:0, 2-18:1), ER membrane | H2O + 1-phosphatidyl-1D-myo-inositol 4-phosphate (1-16:0, 2-18:1) → 2 H+ + phosphate + 1-phosphatidyl-1D-myo-inositol (1-16:0, 2-18:1) | cytoplasm | - | SAC1 [YKL212W] | -
PI 4-P phosphatase (1-16:1, 2-18:1), ER membrane | H2O + 1-phosphatidyl-1D-myo-inositol 4-phosphate (1-16:1, 2-18:1) → 2 H+ + phosphate + 1-phosphatidyl-1D-myo-inositol (1-16:1, 2-18:1) | cytoplasm | - | SAC1 [YKL212W] | -
PI 4-P phosphatase (1-18:0, 2-18:1), ER membrane | H2O + 1-phosphatidyl-1D-myo-inositol 4-phosphate (1-18:0, 2-18:1) → 2 H+ + phosphate + 1-phosphatidyl-1D-myo-inositol (1-18:0, 2-18:1) | cytoplasm | - | SAC1 [YKL212W] | -
PI 4-P phosphatase (1-18:1, 2-18:1), ER membrane | H2O + 1-phosphatidyl-1D-myo-inositol 4-phosphate (1-18:1, 2-18:1) → 2 H+ + phosphate + 1-phosphatidyl-1D-myo-inositol (1-18:1, 2-18:1) | cytoplasm | - | SAC1 [YKL212W] | -
PI 3,5-P2 phosphatase (1-16:0, 2-16:1), cell envelope | H2O + 1-phosphatidyl-1D-myo-inositol 3,5-bisphosphate (1-16:0, 2-16:1) → 2 H+ + 1-phosphatidyl-1D-myo-inositol 3-phosphate (1-16:0, 2-16:1) + phosphate | cytoplasm | - | INP52 [YNL106C] or INP53 [YOR109W] | -
PI 3-P phosphatase (1-16:0, 2-16:1), cell envelope | H2O + 1-phosphatidyl-1D-myo-inositol 3-phosphate (1-16:0, 2-16:1) → 2 H+ + 1-phosphatidyl-1D-myo-inositol (1-16:0, 2-16:1) + phosphate | cytoplasm | - | INP52 [YNL106C] or INP53 [YOR109W] | -
phosphatidylinositol 4-kinase (1-16:0, 2-16:1), cell envelope | H+ + ATP + 1-phosphatidyl-1D-myo-inositol (1-16:0, 2-16:1) → ADP + 1-phosphatidyl-1D-myo-inositol 4-phosphate (1-16:0, 2-16:1) | cytoplasm | - | LSB6 [YJL100W] or STT4 [YLR305C] | -
PI 4-P 5-kinase (1-16:0, 2-16:1), cell envelope | H+ + ATP + 1-phosphatidyl-1D-myo-inositol 4-phosphate (1-16:0, 2-16:1) → ADP + 1-phosphatidyl-1D-myo-inositol 4,5-bisphosphate (1-16:0, 2-16:1) | cytoplasm | - | MSS4 [YDR208W] | -
PI 4,5-P2 phosphatase (1-16:0, 2-16:1), cell envelope | 1-phosphatidyl-1D-myo-inositol 4,5-bisphosphate (1-16:0, 2-16:1) + H2O → 2 H+ + 1-phosphatidyl-1D-myo-inositol 4-phosphate (1-16:0, 2-16:1) + phosphate | cytoplasm | - | INP51 [YIL002C] or INP52 [YNL106C] or INP53 [YOR109W] | -
PI 4-P phosphatase (1-16:0, 2-16:1), cell envelope | 1-phosphatidyl-1D-myo-inositol 4-phosphate (1-16:0, 2-16:1) + H2O → 2 H+ + 1-phosphatidyl-1D-myo-inositol (1-16:0, 2-16:1) + phosphate | cytoplasm | - | INP52 [YNL106C] or INP53 [YOR109W] | -
PI 3,5-P2 phosphatase (1-16:1, 2-16:1), cell envelope | H2O + 1-phosphatidyl-1D-myo-inositol 3,5-bisphosphate (1-16:1, 2-16:1) → 2 H+ + phosphate + 1-phosphatidyl-1D-myo-inositol 3-phosphate (1-16:1, 2-16:1) | cytoplasm | - | INP52 [YNL106C] or INP53 [YOR109W] | -
PI 3-P phosphatase (1-16:1, 2-16:1), cell envelope | H2O + 1-phosphatidyl-1D-myo-inositol 3-phosphate (1-16:1, 2-16:1) → 2 H+ + 1-phosphatidyl-1D-myo-inositol (1-16:1, 2-16:1) + phosphate | cytoplasm | - | INP52 [YNL106C] or INP53 [YOR109W] | -
phosphatidylinositol 4-kinase (1-16:1, 2-16:1), cell envelope | H+ + ATP + 1-phosphatidyl-1D-myo-inositol (1-16:1, 2-16:1) → ADP + 1-phosphatidyl-1D-myo-inositol 4-phosphate (1-16:1, 2-16:1) | cytoplasm | - | LSB6 [YJL100W] or STT4 [YLR305C] | -
PI 4-P 5-kinase (1-16:1, 2-16:1), cell envelope | H+ + ATP + 1-phosphatidyl-1D-myo-inositol 4-phosphate (1-16:1, 2-16:1) → ADP + 1-phosphatidyl-1D-myo-inositol 4,5-bisphosphate (1-16:1, 2-16:1) | cytoplasm | - | MSS4 [YDR208W] | -
PI 4,5-P2 phosphatase (1-16:1, 2-16:1), cell envelope | 1-phosphatidyl-1D-myo-inositol 4,5-bisphosphate (1-16:1, 2-16:1) + H2O → 2 H+ + 1-phosphatidyl-1D-myo-inositol 4-phosphate (1-16:1, 2-16:1) + phosphate | cytoplasm | - | INP51 [YIL002C] or INP52 [YNL106C] or INP53 [YOR109W] | -
PI 4-P phosphatase (1-16:1, 2-16:1), cell envelope | 1-phosphatidyl-1D-myo-inositol 4-phosphate (1-16:1, 2-16:1) + H2O → 2 H+ + 1-phosphatidyl-1D-myo-inositol (1-16:1, 2-16:1) + phosphate | cytoplasm | - | INP52 [YNL106C] or INP53 [YOR109W] | -
PI 3,5-P2 phosphatase (1-18:0, 2-16:1), cell envelope | H2O + 1-phosphatidyl-1D-myo-inositol 3,5-bisphosphate (1-18:0, 2-16:1) → 2 H+ + phosphate + 1-phosphatidyl-1D-myo-inositol 3-phosphate (1-18:0, 2-16:1) | cytoplasm | - | INP52 [YNL106C] or INP53 [YOR109W] | -
PI 3-P phosphatase (1-18:0, 2-16:1), cell envelope | H2O + 1-phosphatidyl-1D-myo-inositol 3-phosphate (1-18:0, 2-16:1) → 2 H+ + 1-phosphatidyl-1D-myo-inositol (1-18:0, 2-16:1) + phosphate | cytoplasm | - | INP52 [YNL106C] or INP53 [YOR109W] | -
phosphatidylinositol 4-kinase (1-18:0, 2-16:1), cell envelope | H+ + ATP + 1-phosphatidyl-1D-myo-inositol (1-18:0, 2-16:1) → ADP + 1-phosphatidyl-1D-myo-inositol 4-phosphate (1-18:0, 2-16:1) | cytoplasm | - | LSB6 [YJL100W] or STT4 [YLR305C] | -
PI 4-P 5-kinase (1-18:0, 2-16:1), cell envelope | H+ + ATP + 1-phosphatidyl-1D-myo-inositol 4-phosphate (1-18:0, 2-16:1) → ADP + 1-phosphatidyl-1D-myo-inositol 4,5-bisphosphate (1-18:0, 2-16:1) | cytoplasm | - | MSS4 [YDR208W] | -
PI 4,5-P2 phosphatase (1-18:0, 2-16:1), cell envelope | 1-phosphatidyl-1D-myo-inositol 4,5-bisphosphate (1-18:0, 2-16:1) + H2O → 2 H+ + 1-phosphatidyl-1D-myo-inositol 4-phosphate (1-18:0, 2-16:1) + phosphate | cytoplasm | - | INP51 [YIL002C] or INP52 [YNL106C] or INP53 [YOR109W] | -
PI 4-P phosphatase (1-18:0, 2-16:1), cell envelope | 1-phosphatidyl-1D-myo-inositol 4-phosphate (1-18:0, 2-16:1) + H2O → 2 H+ + 1-phosphatidyl-1D-myo-inositol (1-18:0, 2-16:1) + phosphate | cytoplasm | - | INP52 [YNL106C] or INP53 [YOR109W] | -
PI 3,5-P2 phosphatase (1-18:1, 2-16:1), cell envelope | H2O + 1-phosphatidyl-1D-myo-inositol 3,5-bisphosphate (1-18:1, 2-16:1) → 2 H+ + phosphate + 1-phosphatidyl-1D-myo-inositol 3-phosphate (1-18:1, 2-16:1) | cytoplasm | - | INP52 [YNL106C] or INP53 [YOR109W] | -
PI 3-P phosphatase (1-18:1, 2-16:1), cell envelope | H2O + 1-phosphatidyl-1D-myo-inositol 3-phosphate (1-18:1, 2-16:1) → 2 H+ + 1-phosphatidyl-1D-myo-inositol (1-18:1, 2-16:1) + phosphate | cytoplasm | - | INP52 [YNL106C] or INP53 [YOR109W] | -
phosphatidylinositol 4-kinase (1-18:1, 2-16:1), cell envelope | H+ + ATP + 1-phosphatidyl-1D-myo-inositol (1-18:1, 2-16:1) → ADP + 1-phosphatidyl-1D-myo-inositol 4-phosphate (1-18:1, 2-16:1) | cytoplasm | - | LSB6 [YJL100W] or STT4 [YLR305C] | -
PI 4-P 5-kinase (1-18:1, 2-16:1), cell envelope | H+ + ATP + 1-phosphatidyl-1D-myo-inositol 4-phosphate (1-18:1, 2-16:1) → ADP + 1-phosphatidyl-1D-myo-inositol 4,5-bisphosphate (1-18:1, 2-16:1) | cytoplasm | - | MSS4 [YDR208W] | -
PI 4,5-P2 phosphatase (1-18:1, 2-16:1), cell envelope | 1-phosphatidyl-1D-myo-inositol 4,5-bisphosphate (1-18:1, 2-16:1) + H2O → 2 H+ + 1-phosphatidyl-1D-myo-inositol 4-phosphate (1-18:1, 2-16:1) + phosphate | cytoplasm | - | INP51 [YIL002C] or INP52 [YNL106C] or INP53 [YOR109W] | -
PI 4-P phosphatase (1-18:1, 2-16:1), cell envelope | 1-phosphatidyl-1D-myo-inositol 4-phosphate (1-18:1, 2-16:1) + H2O → 2 H+ + 1-phosphatidyl-1D-myo-inositol (1-18:1, 2-16:1) + phosphate | cytoplasm | - | INP52 [YNL106C] or INP53 [YOR109W] | -
PI 3,5-P2 phosphatase (1-16:0, 2-18:1), cell envelope | H2O + 1-phosphatidyl-1D-myo-inositol 3,5-bisphosphate (1-16:0, 2-18:1) → 2 H+ + phosphate + 1-phosphatidyl-1D-myo-inositol 3-phosphate (1-16:0, 2-18:1) | cytoplasm | - | INP52 [YNL106C] or INP53 [YOR109W] | -
PI 3-P phosphatase (1-16:0, 2-18:1), cell envelope | H2O + 1-phosphatidyl-1D-myo-inositol 3-phosphate (1-16:0, 2-18:1) → 2 H+ + 1-phosphatidyl-1D-myo-inositol (1-16:0, 2-18:1) + phosphate | cytoplasm | - | INP52 [YNL106C] or INP53 [YOR109W] | -
phosphatidylinositol 4-kinase (1-16:0, 2-18:1), cell envelope | H+ + ATP + 1-phosphatidyl-1D-myo-inositol (1-16:0, 2-18:1) → ADP + 1-phosphatidyl-1D-myo-inositol 4-phosphate (1-16:0, 2-18:1) | cytoplasm | - | LSB6 [YJL100W] or STT4 [YLR305C] | -
PI 4-P 5-kinase (1-16:0, 2-18:1), cell envelope | H+ + ATP + 1-phosphatidyl-1D-myo-inositol 4-phosphate (1-16:0, 2-18:1) → ADP + 1-phosphatidyl-1D-myo-inositol 4,5-bisphosphate (1-16:0, 2-18:1) | cytoplasm | - | MSS4 [YDR208W] | -
PI 4,5-P2 phosphatase (1-16:0, 2-18:1), cell envelope | 1-phosphatidyl-1D-myo-inositol 4,5-bisphosphate (1-16:0, 2-18:1) + H2O → 2 H+ + 1-phosphatidyl-1D-myo-inositol 4-phosphate (1-16:0, 2-18:1) + phosphate | cytoplasm | - | INP51 [YIL002C] or INP52 [YNL106C] or INP53 [YOR109W] | -
PI 4-P phosphatase (1-16:0, 2-18:1), cell envelope | 1-phosphatidyl-1D-myo-inositol 4-phosphate (1-16:0, 2-18:1) + H2O → 2 H+ + 1-phosphatidyl-1D-myo-inositol (1-16:0, 2-18:1) + phosphate | cytoplasm | - | INP52 [YNL106C] or INP53 [YOR109W] | -
PI 3,5-P2 phosphatase (1-16:1, 2-18:1), cell envelope | H2O + 1-phosphatidyl-1D-myo-inositol 3,5-bisphosphate (1-16:1, 2-18:1) → 2 H+ + phosphate + 1-phosphatidyl-1D-myo-inositol 3-phosphate (1-16:1, 2-18:1) | cytoplasm | - | INP52 [YNL106C] or INP53 [YOR109W] | -
PI 3-P phosphatase (1-16:1, 2-18:1), cell envelope | H2O + 1-phosphatidyl-1D-myo-inositol 3-phosphate (1-16:1, 2-18:1) → 2 H+ + 1-phosphatidyl-1D-myo-inositol (1-16:1, 2-18:1) + phosphate | cytoplasm | - | INP52 [YNL106C] or INP53 [YOR109W] | -
phosphatidylinositol 4-kinase (1-16:1, 2-18:1), cell envelope | H+ + ATP + 1-phosphatidyl-1D-myo-inositol (1-16:1, 2-18:1) → ADP + 1-phosphatidyl-1D-myo-inositol 4-phosphate (1-16:1, 2-18:1) | cytoplasm | - | LSB6 [YJL100W] or STT4 [YLR305C] | -
PI 4-P 5-kinase (1-16:1, 2-18:1), cell envelope | H+ + ATP + 1-phosphatidyl-1D-myo-inositol 4-phosphate (1-16:1, 2-18:1) → ADP + 1-phosphatidyl-1D-myo-inositol 4,5-bisphosphate (1-16:1, 2-18:1) | cytoplasm | - | MSS4 [YDR208W] | -
PI 4,5-P2 phosphatase (1-16:1, 2-18:1), cell envelope | 1-phosphatidyl-1D-myo-inositol 4,5-bisphosphate (1-16:1, 2-18:1) + H2O → 2 H+ + 1-phosphatidyl-1D-myo-inositol 4-phosphate (1-16:1, 2-18:1) + phosphate | cytoplasm | - | INP51 [YIL002C] or INP52 [YNL106C] or INP53 [YOR109W] | -
PI 4-P phosphatase (1-16:1, 2-18:1), cell envelope | 1-phosphatidyl-1D-myo-inositol 4-phosphate (1-16:1, 2-18:1) + H2O → 2 H+ + 1-phosphatidyl-1D-myo-inositol (1-16:1, 2-18:1) + phosphate | cytoplasm | - | INP52 [YNL106C] or INP53 [YOR109W] | -
PI 3,5-P2 phosphatase (1-18:0, 2-18:1), cell envelope | H2O + 1-phosphatidyl-1D-myo-inositol 3,5-bisphosphate (1-18:0, 2-18:1) → 2 H+ + phosphate + 1-phosphatidyl-1D-myo-inositol 3-phosphate (1-18:0, 2-18:1) | cytoplasm | - | INP52 [YNL106C] or INP53 [YOR109W] | -
PI 3-P phosphatase (1-18:0, 2-18:1), cell envelope | H2O + 1-phosphatidyl-1D-myo-inositol 3-phosphate (1-18:0, 2-18:1) → 2 H+ + 1-phosphatidyl-1D-myo-inositol (1-18:0, 2-18:1) + phosphate | cytoplasm | - | INP52 [YNL106C] or INP53 [YOR109W] | -
phosphatidylinositol 4-kinase (1-18:0, 2-18:1), cell envelope | H+ + ATP + 1-phosphatidyl-1D-myo-inositol (1-18:0, 2-18:1) → ADP + 1-phosphatidyl-1D-myo-inositol 4-phosphate (1-18:0, 2-18:1) | cytoplasm | - | LSB6 [YJL100W] or STT4 [YLR305C] | -
PI 4-P 5-kinase (1-18:0, 2-18:1), cell envelope | H+ + ATP + 1-phosphatidyl-1D-myo-inositol 4-phosphate (1-18:0, 2-18:1) → ADP + 1-phosphatidyl-1D-myo-inositol 4,5-bisphosphate (1-18:0, 2-18:1) | cytoplasm | - | MSS4 [YDR208W] | -
PI 4,5-P2 phosphatase (1-18:0, 2-18:1), cell envelope | 1-phosphatidyl-1D-myo-inositol 4,5-bisphosphate (1-18:0, 2-18:1) + H2O → 2 H+ + 1-phosphatidyl-1D-myo-inositol 4-phosphate (1-18:0, 2-18:1) + phosphate | cytoplasm | - | INP51 [YIL002C] or INP52 [YNL106C] or INP53 [YOR109W] | -
PI 4-P phosphatase (1-18:0, 2-18:1), cell envelope | 1-phosphatidyl-1D-myo-inositol 4-phosphate (1-18:0, 2-18:1) + H2O → 2 H+ + 1-phosphatidyl-1D-myo-inositol (1-18:0, 2-18:1) + phosphate | cytoplasm | - | INP52 [YNL106C] or INP53 [YOR109W] | -
PI 3,5-P2 phosphatase (1-18:1, 2-18:1), cell envelope | H2O + 1-phosphatidyl-1D-myo-inositol 3,5-bisphosphate (1-18:1, 2-18:1) → 2 H+ + phosphate + 1-phosphatidyl-1D-myo-inositol 3-phosphate (1-18:1, 2-18:1) | cytoplasm | - | INP52 [YNL106C] or INP53 [YOR109W] | -
PI 3-P phosphatase (1-18:1, 2-18:1), cell envelope | H2O + 1-phosphatidyl-1D-myo-inositol 3-phosphate (1-18:1, 2-18:1) → 2 H+ + 1-phosphatidyl-1D-myo-inositol (1-18:1, 2-18:1) + phosphate | cytoplasm | - | INP52 [YNL106C] or INP53 [YOR109W] | -
phosphatidylinositol 4-kinase (1-18:1, 2-18:1), cell envelope | H+ + ATP + 1-phosphatidyl-1D-myo-inositol (1-18:1, 2-18:1) → ADP + 1-phosphatidyl-1D-myo-inositol 4-phosphate (1-18:1, 2-18:1) | cytoplasm | - | LSB6 [YJL100W] or STT4 [YLR305C] | -
PI 4-P 5-kinase (1-18:1, 2-18:1), cell envelope | H+ + ATP + 1-phosphatidyl-1D-myo-inositol 4-phosphate (1-18:1, 2-18:1) → ADP + 1-phosphatidyl-1D-myo-inositol 4,5-bisphosphate (1-18:1, 2-18:1) | cytoplasm | - | MSS4 [YDR208W] | -
PI 4,5-P2 phosphatase (1-18:1, 2-18:1), cell envelope | 1-phosphatidyl-1D-myo-inositol 4,5-bisphosphate (1-18:1, 2-18:1) + H2O → 2 H+ + 1-phosphatidyl-1D-myo-inositol 4-phosphate (1-18:1, 2-18:1) + phosphate | cytoplasm | - | INP51 [YIL002C] or INP52 [YNL106C] or INP53 [YOR109W] | -
PI 4-P phosphatase (1-18:1, 2-18:1), cell envelope | 1-phosphatidyl-1D-myo-inositol 4-phosphate (1-18:1, 2-18:1) + H2O → 2 H+ + 1-phosphatidyl-1D-myo-inositol (1-18:1, 2-18:1) + phosphate | cytoplasm | - | INP52 [YNL106C] or INP53 [YOR109W] | -
PI 3,5-P2 phosphatase (1-16:0, 2-16:1), cytoplasm | H2O + 1-phosphatidyl-1D-myo-inositol 3,5-bisphosphate (1-16:0, 2-16:1) → 2 H+ + phosphate + 1-phosphatidyl-1D-myo-inositol 3-phosphate (1-16:0, 2-16:1) | cytoplasm | - | INP52 [YNL106C] or INP53 [YOR109W] | -
PI 3-P phosphatase (1-16:0, 2-16:1), cytoplasm | H2O + 1-phosphatidyl-1D-myo-inositol 3-phosphate (1-16:0, 2-16:1) → 2 H+ + phosphate + 1-phosphatidyl-1D-myo-inositol (1-16:0, 2-16:1) | cytoplasm | - | YMR1 [YJR110W] or INP52 [YNL106C] or INP53 [YOR109W] | -
PI 3,5-P2 phosphatase (1-16:1, 2-16:1), cytoplasm | H2O + 1-phosphatidyl-1D-myo-inositol 3,5-bisphosphate (1-16:1, 2-16:1) → 2 H+ + phosphate + 1-phosphatidyl-1D-myo-inositol 3-phosphate (1-16:1, 2-16:1) | cytoplasm | - | INP52 [YNL106C] or INP53 [YOR109W] | -
PI 3-P phosphatase (1-16:1, 2-16:1), cytoplasm | H2O + 1-phosphatidyl-1D-myo-inositol 3-phosphate (1-16:1, 2-16:1) → 2 H+ + phosphate + 1-phosphatidyl-1D-myo-inositol (1-16:1, 2-16:1) | cytoplasm | - | YMR1 [YJR110W] or INP52 [YNL106C] or INP53 [YOR109W] | -
PI 3,5-P2 phosphatase (1-18:0, 2-16:1), cytoplasm | H2O + 1-phosphatidyl-1D-myo-inositol 3,5-bisphosphate (1-18:0, 2-16:1) → 2 H+ + phosphate + 1-phosphatidyl-1D-myo-inositol 3-phosphate (1-18:0, 2-16:1) | cytoplasm | - | INP52 [YNL106C] or INP53 [YOR109W] | -
PI 3-P phosphatase (1-18:0, 2-16:1), cytoplasm | H2O + 1-phosphatidyl-1D-myo-inositol 3-phosphate (1-18:0, 2-16:1) → 2 H+ + phosphate + 1-phosphatidyl-1D-myo-inositol (1-18:0, 2-16:1) | cytoplasm | - | YMR1 [YJR110W] or INP52 [YNL106C] or INP53 [YOR109W] | -
PI 3,5-P2 phosphatase (1-18:1, 2-16:1), cytoplasm | H2O + 1-phosphatidyl-1D-myo-inositol 3,5-bisphosphate (1-18:1, 2-16:1) → 2 H+ + phosphate + 1-phosphatidyl-1D-myo-inositol 3-phosphate (1-18:1, 2-16:1) | cytoplasm | - | INP52 [YNL106C] or INP53 [YOR109W] | -
PI 3-P phosphatase (1-18:1, 2-16:1), cytoplasm | H2O + 1-phosphatidyl-1D-myo-inositol 3-phosphate (1-18:1, 2-16:1) → 2 H+ + phosphate + 1-phosphatidyl-1D-myo-inositol (1-18:1, 2-16:1) | cytoplasm | - | YMR1 [YJR110W] or INP52 [YNL106C] or INP53 [YOR109W] | -
PI 3,5-P2 phosphatase (1-16:0, 2-18:1), cytoplasm | H2O + 1-phosphatidyl-1D-myo-inositol 3,5-bisphosphate (1-16:0, 2-18:1) → 2 H+ + phosphate + 1-phosphatidyl-1D-myo-inositol 3-phosphate (1-16:0, 2-18:1) | cytoplasm | - | INP52 [YNL106C] or INP53 [YOR109W] | -
PI 3-P phosphatase (1-16:0, 2-18:1), cytoplasm | H2O + 1-phosphatidyl-1D-myo-inositol 3-phosphate (1-16:0, 2-18:1) → 2 H+ + phosphate + 1-phosphatidyl-1D-myo-inositol (1-16:0, 2-18:1) | cytoplasm | - | YMR1 [YJR110W] or INP52 [YNL106C] or INP53 [YOR109W] | -
PI 3,5-P2 phosphatase (1-16:1, 2-18:1), cytoplasm | H2O + 1-phosphatidyl-1D-myo-inositol 3,5-bisphosphate (1-16:1, 2-18:1) → 2 H+ + phosphate + 1-phosphatidyl-1D-myo-inositol 3-phosphate (1-16:1, 2-18:1) | cytoplasm | - | INP52 [YNL106C] or INP53 [YOR109W] | -
PI 3-P phosphatase (1-16:1, 2-18:1), cytoplasm | H2O + 1-phosphatidyl-1D-myo-inositol 3-phosphate (1-16:1, 2-18:1) → 2 H+ + phosphate + 1-phosphatidyl-1D-myo-inositol (1-16:1, 2-18:1) | cytoplasm | - | YMR1 [YJR110W] or INP52 [YNL106C] or INP53 [YOR109W] | -
PI 3,5-P2 phosphatase (1-18:0, 2-18:1), cytoplasm | H2O + 1-phosphatidyl-1D-myo-inositol 3,5-bisphosphate (1-18:0, 2-18:1) → 2 H+ + phosphate + 1-phosphatidyl-1D-myo-inositol 3-phosphate (1-18:0, 2-18:1) | cytoplasm | - | INP52 [YNL106C] or INP53 [YOR109W] | -
PI 3-P phosphatase (1-18:0, 2-18:1), cytoplasm | H2O + 1-phosphatidyl-1D-myo-inositol 3-phosphate (1-18:0, 2-18:1) → 2 H+ + phosphate + 1-phosphatidyl-1D-myo-inositol (1-18:0, 2-18:1) | cytoplasm | - | YMR1 [YJR110W] or INP52 [YNL106C] or INP53 [YOR109W] | -
PI 3,5-P2 phosphatase (1-18:1, 2-18:1), cytoplasm | H2O + 1-phosphatidyl-1D-myo-inositol 3,5-bisphosphate (1-18:1, 2-18:1) → 2 H+ + phosphate + 1-phosphatidyl-1D-myo-inositol 3-phosphate (1-18:1, 2-18:1) | cytoplasm | - | INP52 [YNL106C] or INP53 [YOR109W] | -
PI 3-P phosphatase (1-18:1, 2-18:1), cytoplasm | H2O + 1-phosphatidyl-1D-myo-inositol 3-phosphate (1-18:1, 2-18:1) → 2 H+ + phosphate + 1-phosphatidyl-1D-myo-inositol (1-18:1, 2-18:1) | cytoplasm | - | YMR1 [YJR110W] or INP52 [YNL106C] or INP53 [YOR109W] | -
PI 4,5-P2 phosphatase (1-16:0, 2-16:1), cytoplasm | H2O + 1-phosphatidyl-1D-myo-inositol 4,5-bisphosphate (1-16:0, 2-16:1) → 2 H+ + phosphate + 1-phosphatidyl-1D-myo-inositol 4-phosphate (1-16:0, 2-16:1) | cytoplasm | - | INP51 [YIL002C] or INP52 [YNL106C] or INP53 [YOR109W] | -
PI 4-P phosphatase (1-16:0, 2-16:1), cytoplasm | H2O + 1-phosphatidyl-1D-myo-inositol 4-phosphate (1-16:0, 2-16:1) → 2 H+ + phosphate + 1-phosphatidyl-1D-myo-inositol (1-16:0, 2-16:1) | cytoplasm | - | INP52 [YNL106C] or INP53 [YOR109W] | -
PI 4,5-P2 phosphatase (1-16:1, 2-16:1), cytoplasm | H2O + 1-phosphatidyl-1D-myo-inositol 4,5-bisphosphate (1-16:1, 2-16:1) → 2 H+ + phosphate + 1-phosphatidyl-1D-myo-inositol 4-phosphate (1-16:1, 2-16:1) | cytoplasm | - | INP51 [YIL002C] or INP52 [YNL106C] or INP53 [YOR109W] | -
PI 4-P phosphatase (1-16:1, 2-16:1), cytoplasm | H2O + 1-phosphatidyl-1D-myo-inositol 4-phosphate (1-16:1, 2-16:1) → 2 H+ + phosphate + 1-phosphatidyl-1D-myo-inositol (1-16:1, 2-16:1) | cytoplasm | - | INP52 [YNL106C] or INP53 [YOR109W] | -
PI 4,5-P2 phosphatase (1-18:0, 2-16:1), cytoplasm | H2O + 1-phosphatidyl-1D-myo-inositol 4,5-bisphosphate (1-18:0, 2-16:1) → 2 H+ + phosphate + 1-phosphatidyl-1D-myo-inositol 4-phosphate (1-18:0, 2-16:1) | cytoplasm | - | INP51 [YIL002C] or INP52 [YNL106C] or INP53 [YOR109W] | -
PI 4-P phosphatase (1-18:0, 2-16:1), cytoplasm | H2O + 1-phosphatidyl-1D-myo-inositol 4-phosphate (1-18:0, 2-16:1) → 2 H+ + phosphate + 1-phosphatidyl-1D-myo-inositol (1-18:0, 2-16:1) | cytoplasm | - | INP52 [YNL106C] or INP53 [YOR109W] | -
PI 4,5-P2 phosphatase (1-18:1, 2-16:1), cytoplasm | H2O + 1-phosphatidyl-1D-myo-inositol 4,5-bisphosphate (1-18:1, 2-16:1) → 2 H+ + phosphate + 1-phosphatidyl-1D-myo-inositol 4-phosphate (1-18:1, 2-16:1) | cytoplasm | - | INP51 [YIL002C] or INP52 [YNL106C] or INP53 [YOR109W] | -
PI 4-P phosphatase (1-18:1, 2-16:1), cytoplasm | H2O + 1-phosphatidyl-1D-myo-inositol 4-phosphate (1-18:1, 2-16:1) → 2 H+ + phosphate + 1-phosphatidyl-1D-myo-inositol (1-18:1, 2-16:1) | cytoplasm | - | INP52 [YNL106C] or INP53 [YOR109W] | -
PI 4,5-P2 phosphatase (1-16:0, 2-18:1), cytoplasm | H2O + 1-phosphatidyl-1D-myo-inositol 4,5-bisphosphate (1-16:0, 2-18:1) → 2 H+ + phosphate + 1-phosphatidyl-1D-myo-inositol 4-phosphate (1-16:0, 2-18:1) | cytoplasm | - | INP51 [YIL002C] or INP52 [YNL106C] or INP53 [YOR109W] | -
PI 4-P phosphatase (1-16:0, 2-18:1), cytoplasm | H2O + 1-phosphatidyl-1D-myo-inositol 4-phosphate (1-16:0, 2-18:1) → 2 H+ + phosphate + 1-phosphatidyl-1D-myo-inositol (1-16:0, 2-18:1) | cytoplasm | - | INP52 [YNL106C] or INP53 [YOR109W] | -
PI 4,5-P2 phosphatase (1-16:1, 2-18:1), cytoplasm | H2O + 1-phosphatidyl-1D-myo-inositol 4,5-bisphosphate (1-16:1, 2-18:1) → 2 H+ + phosphate + 1-phosphatidyl-1D-myo-inositol 4-phosphate (1-16:1, 2-18:1) | cytoplasm | - | INP51 [YIL002C] or INP52 [YNL106C] or INP53 [YOR109W] | -
PI 4-P phosphatase (1-16:1, 2-18:1), cytoplasm | H2O + 1-phosphatidyl-1D-myo-inositol 4-phosphate (1-16:1, 2-18:1) → 2 H+ + phosphate + 1-phosphatidyl-1D-myo-inositol (1-16:1, 2-18:1) | cytoplasm | - | INP52 [YNL106C] or INP53 [YOR109W] | -
PI 4,5-P2 phosphatase (1-18:0, 2-18:1), cytoplasm | H2O + 1-phosphatidyl-1D-myo-inositol 4,5-bisphosphate (1-18:0, 2-18:1) → 2 H+ + phosphate + 1-phosphatidyl-1D-myo-inositol 4-phosphate (1-18:0, 2-18:1) | cytoplasm | - | INP51 [YIL002C] or INP52 [YNL106C] or INP53 [YOR109W] | -
PI 4-P phosphatase (1-18:0, 2-18:1), cytoplasm | H2O + 1-phosphatidyl-1D-myo-inositol 4-phosphate (1-18:0, 2-18:1) → 2 H+ + phosphate + 1-phosphatidyl-1D-myo-inositol (1-18:0, 2-18:1) | cytoplasm | - | INP52 [YNL106C] or INP53 [YOR109W] | -
PI 4,5-P2 phosphatase (1-18:1, 2-18:1), cytoplasm | H2O + 1-phosphatidyl-1D-myo-inositol 4,5-bisphosphate (1-18:1, 2-18:1) → 2 H+ + phosphate + 1-phosphatidyl-1D-myo-inositol 4-phosphate (1-18:1, 2-18:1) | cytoplasm | - | INP51 [YIL002C] or INP52 [YNL106C] or INP53 [YOR109W] | -
PI 4-P phosphatase (1-18:1, 2-18:1), cytoplasm | H2O + 1-phosphatidyl-1D-myo-inositol 4-phosphate (1-18:1, 2-18:1) → 2 H+ + phosphate + 1-phosphatidyl-1D-myo-inositol (1-18:1, 2-18:1) | cytoplasm | - | INP52 [YNL106C] or INP53 [YOR109W] | -

Subsystem: Inositol phosphate metabolism